Cysteine and methionine metabolism in Rhodothermus marinus SG0.5JP17-172
Subsystem of Path2Models BMID000000140808, a genome-scale metabolic model of Rhodothermus marinus SG0.5JP17-172. It holds 31 reactions and 38 genes.
The model assigns no subsystems; reactions are grouped by the KEGG pathway of their KEGG reaction, so a group may be only a fragment of its pathway. Arrows are two-way because the pipeline did not curate directions.

- ATP + L-aspartate(1-) ⇌ 4-phosphonato-L-aspartic acid(2-) + ADP in the intracellular. ATP:L-aspartate 4-phosphotransferase (EC 2.7.2.4), encoded by Rhom172_0653 or Rhom172_1130 or Rhom172_1935 or MetaCyc_GJAN_1977_MONOMER.
- H(+) + 4-phosphonato-L-aspartic acid(2-) + NADPH ⇌ L-aspartate 4-semialdehyde + NADP(+) + phosphate in the intracellular. L-Aspartate-4-semialdehyde:NADP+ oxidoreductase (phosphorylating) (EC 1.2.1.11), encoded by Rhom172_1934 or MetaCyc_GJAN_1976_MONOMER.
- H(+) + NADH(2-) + L-aspartate 4-semialdehyde ⇌ L-homoserine zwitterion + NAD(+) in the intracellular. L-Homoserine:NAD+ oxidoreductase (EC 1.1.1.3), encoded by Rhom172_0653.
- H(+) + L-aspartate 4-semialdehyde + NADPH ⇌ L-homoserine zwitterion + NADP(+) in the intracellular. L-homoserine:NADP+ oxidoreductase (EC 1.1.1.3), encoded by Rhom172_0653 or MetaCyc_GJAN_670_MONOMER.
- H(+) + NADH(2-) + 3-mercaptopyruvate ⇌ NAD(+) + 3-Mercaptolactate in the intracellular. 3-Mercaptolactate:NAD+ oxidoreductase (EC 1.1.1.27), encoded by Rhom172_0130.
- S-methyl-5-thio-alpha-D-ribose 1-phosphate(2-) ⇌ S-methyl-5-thio-D-ribulose 1-phosphate(2-) in the intracellular. 5-Methylthio-5-deoxy-D-ribose-1-phosphate ketol-isomerase (EC 5.3.1.23), encoded by Rhom172_1549 or MetaCyc_GJAN_1584_MONOMER.
- 2-oxoglutarate + L-cysteate(1-) ⇌ 3-sulfonatopyruvate(2-) + L-glutamate in the intracellular. L-cysteate:2-oxoglutarate aminotransferase (EC 2.6.1.1), encoded by Rhom172_0240 or MetaCyc_GJAN_250_MONOMER or MetaCyc_GJAN_1381_MONOMER.
- 2-oxoglutarate + 3-sulfino-L-alanine ⇌ 3-sulfinyl-pyruvate + L-glutamate in the intracellular. 3-sulfino-L-alanine:2-oxoglutarate aminotransferase (EC 2.6.1.-, 2.6.1.1), encoded by Rhom172_0240.
- 2-oxoglutarate + L-cysteine zwitterion ⇌ 3-mercaptopyruvate + L-glutamate in the intracellular. L-Cysteine:2-oxoglutarate aminotransferase (EC 2.6.1.1, 2.6.1.3), encoded by Rhom172_0240.
- pyruvate + trioxidosulfanidosulfate(1-) ⇌ 3-mercaptopyruvate + HSO(3)(-) in the intracellular. 3-Mercaptopyruvate:cyanide sulfurtransferase (EC 2.8.1.2), encoded by Rhom172_0170 or Rhom172_1115 or Rhom172_1883.
- 2-oxoglutarate + L-cysteine zwitterion ⇌ 3-mercaptopyruvate + glutamate(1-) in the intracellular. L-cysteine:2-oxoglutarate aminotransferase (EC 2.6.1.1), encoded by Rhom172_0240.
- H(+) + thioredoxin + trioxidosulfanidosulfate(1-) + O-acetyl-L-homoserine zwitterion ⇌ homocysteine zwitterion + thioredoxin disulfide + acetate + HSO(3)(-) in the intracellular. O-acetyl-L-homoserine acetate-lyase (L-homocysteine forming) (EC 2.5.1.49), encoded by Rhom172_1937 or Rhom172_2337.
- acetate + L-cysteine zwitterion ⇌ O-acetyl-L-serine zwitterion + hydrogen sulfide in the intracellular. O3-acetyl-L-serine:hydrogen-sulfide 2-amino-2-carboxyethyltransferase (EC 2.5.1.47, 2.5.1.49, 2.5.1.65, 4.2.99.8), encoded by Rhom172_1109 or MetaCyc_GJAN_1140_MONOMER or MetaCyc_GJAN_1979_MONOMER or MetaCyc_GJAN_2383_MONOMER.
- H(+) + S-sulfo-L-cysteine + acetate ⇌ trioxidosulfanidosulfate(1-) + O-acetyl-L-serine zwitterion in the intracellular. O3-Acetyl-L-serine acetate-lyase (adding hydrogen sulfide) (EC 2.5.1.47, 2.5.1.48), encoded by Rhom172_1109 or MetaCyc_GJAN_1140_MONOMER or MetaCyc_GJAN_1979_MONOMER or MetaCyc_GJAN_2383_MONOMER.
- CoA + O-acetyl-L-serine zwitterion ⇌ acetyl-CoA(4-) + L-serine in the intracellular. acetyl-CoA:L-serine O-acetyltransferase (EC 2.3.1.30), no gene assigned.
- O-acetyl-L-homoserine zwitterion + hydrogen sulfide ⇌ homocysteine zwitterion + acetate in the intracellular. O-acetyl-L-homoserine:hydrogen sulfide S-(3-amino-3-carboxypropyl)transferase (EC 2.5.1.49, 4.2.99.10, 4.2.99.8), encoded by Rhom172_1937 or Rhom172_2337.
- L-methionine zwitterion + (6S)-5,6,7,8-tetrahydrofolate ⇌ homocysteine zwitterion + 5-methyltetrahydrofolate(2-) in the intracellular. 5-Methyltetrahydrofolate:L-homocysteine S-methyltransferase (EC 2.1.1.13, 2.1.1.14), encoded by Rhom172_2432 or Rhom172_0424 or MetaCyc_GJAN_2479_MONOMER.
- homocysteine zwitterion + 5-methyltetrahydropteroyltri-L-glutamate(4-) ⇌ tetrahydropteroyltri-L-glutamate(4-) + L-methionine zwitterion in the intracellular. 5-Methyltetrahydropteroyltri-L-glutamate:L-homocysteine S-methyltransferase (EC 2.1.1.14), encoded by Rhom172_0424 or Rhom172_2432 or MetaCyc_GJAN_438_MONOMER.
- H2O + ATP + L-methionine zwitterion ⇌ diphosphate(3-) + S-adenosyl-L-methionine + phosphate in the intracellular. ATP:L-methionine S-adenosyltransferase (EC 2.5.1.6), encoded by Rhom172_2703 or MetaCyc_GJAN_2753_MONOMER.
- H(+) + S-adenosyl-L-methionine ⇌ CO(2) + S-adenosylmethioninaminium in the intracellular. S-adenosyl-L-methionine carboxy-lyase [(5-deoxy-5-adenosyl)(3-aminopropyl)methylsulfonium-forming] (EC 4.1.1.50), encoded by Rhom172_2352 or MetaCyc_GJAN_2398_MONOMER.
- H(+) + spermidine(3+) + 5'-S-methyl-5'-thioadenosine ⇌ putrescine + S-adenosylmethioninaminium in the intracellular. S-adenosylmethioninamine:putrescine 3-aminopropyltransferase (EC 2.5.1.16), encoded by Rhom172_0705 or Rhom172_2351 or MetaCyc_GJAN_2397_MONOMER or MetaCyc_GJAN_723_MONOMER.
- H(+) + 5'-S-methyl-5'-thioadenosine + spermine(4+) ⇌ spermidine(3+) + S-adenosylmethioninaminium in the intracellular. S-adenosylmethioninamine:spermidine 3-aminopropyltransferase (EC 2.5.1.16, 2.5.1.22), encoded by Rhom172_0705 or Rhom172_2351 or MetaCyc_GJAN_2397_MONOMER.
- H(+) + S-adenosyl-L-homocysteine + L-methionine zwitterion ⇌ homocysteine zwitterion + S-adenosyl-L-methionine in the intracellular. S-Adenosyl-L-methionine:L-homocysteine S-methyltransferase (EC 2.1.1.-, 2.1.1.10), encoded by Rhom172_0424 or Rhom172_2432.
- S-adenosyl-L-homocysteine + H2O ⇌ homocysteine zwitterion + adenosine in the intracellular. S-Adenosyl-L-homocysteine hydrolase (EC 3.3.1.1), encoded by Rhom172_2701 or MetaCyc_GJAN_2751_MONOMER.
- homocysteine zwitterion + betaine ⇌ N,N-dimethylglycine zwitterion + L-methionine zwitterion in the intracellular. Trimethylaminoacetate:L-homosysteine S-methyltransferase (EC 2.1.1.5), encoded by Rhom172_0424 or Rhom172_2432.
- H2O + L-methionine zwitterion ⇌ NH4(+) + 2-oxobutanoate + methanethiol in the intracellular. L-methionine methanethiol-lyase (deaminating;2-oxobutanoate-forming) (EC 4.4.1.11), encoded by Rhom172_1634.
- H(+) + H2O + O-succinyl-L-homoserinate(1-) ⇌ 2 H(+) + NH4(+) + 2-oxobutanoate + succinate(2-) in the intracellular. O-Succinyl-L-homoserine succinate-lyase (deaminating; 2-oxobutanoate-forming) (EC 2.5.1.48, 4.2.99.9), encoded by MetaCyc_GJAN_1671_MONOMER.
- H2O + L-cystathionine dizwitterion ⇌ homocysteine zwitterion + NH4(+) + pyruvate in the intracellular. L-cystathionine L-homocysteine-lyase (deaminating; pyruvate-forming) (EC 4.4.1.8), encoded by MetaCyc_GJAN_1671_MONOMER.
- homocysteine zwitterion + (S)-4,5-dihydroxypentane-2,3-dione ⇌ S-(5-deoxy-D-ribos-5-yl)-L-homocysteine zwitterion in the intracellular. S-(5-deoxy-D-ribos-5-yl)-L-homocysteine homocysteine-lyase [(4S)-4,5-dihydroxypentan-2,3-dione-forming] (EC 4.4.1.21), no gene assigned.
- adenine + S-(5-deoxy-D-ribos-5-yl)-L-homocysteine zwitterion ⇌ S-adenosyl-L-homocysteine + H2O in the intracellular. S-Adenosyl-L-homocysteine homocysteinylribohydrolase (EC 3.2.2.9), no gene assigned.
- H(+) + succinate(2-) + L-cystathionine dizwitterion ⇌ L-cysteine zwitterion + O-succinyl-L-homoserinate(1-) in the intracellular. O-Succinyl-L-homoserine succinate-lyase (adding cysteine) (EC 2.5.1.48, 4.2.99.9), encoded by MetaCyc_GJAN_1671_MONOMER.